Organism: Mus musculus
Category: Metabolic

## Description
A triglyceride (TG, triacylglycerol, TAG, or triacylglyceride) is an ester derived from glycerol and three fatty acids. Triglycerides are the main constituents of body fat in humans and other animals, as well as vegetable fat. They are also present in the blood to enable the bidirectional transference of adipose fat and blood glucose from the liver, and are a major component of human skin oils (Wikipedia). De novo biosynthesis of triglycerides is also known as the phosphatidic acid pathway, and it is mainly associated with the liver and adipose tissue. All membrane-localized enzymes are coloured dark green in the image. First, dihydroxyacetone phosphate (or glycerone phosphate) from glycolysis is used by the cytosolic enzyme glycerol-3-phosphate dehydrogenase [NAD(+)] to synthesize sn-glycerol 3-phosphate. Second, the mitochondrial outer membrane enzyme glycerol-3-phosphate acyltransferase esterifies an acyl-group to the sn-1 position of sn-glycerol 3-phosphate to form 1-acyl-sn-glycerol 3-phosphate (lysophosphatidic acid or LPA). The next three steps are localized to the endoplasmic reticulum membrane. The enzyme 1-acyl-sn-glycerol-3-phosphate acyltransferase converts LPA into phosphatidic acid (1,2-diacyl-sn-glycerol 3-phosphate) by esterifying an acyl-group to the sn-2 position of the glycerol backbone. Next, magnesium-dependent phosphatidate phosphatase catalyzes the conversion of phosphatidic acid into diacylglycerol. Last, the enzyme diacylglycerol O-acyltransferase synthesizes triacylglycerol from diacylglycerol and a fatty acyl-CoA.

## Proteins
Diacylglycerol O-acyltransferase 1 (Dgat1, Q9Z2A7); Glycerol-3-phosphate acyltransferase 1, mitochondrial (Gpam, Q61586); Phosphatidate phosphatase LPIN1 (Lpin1, Q91ZP3); 1-acyl-sn-glycerol-3-phosphate acyltransferase beta (Agpat2, Q8K3K7); Glycerol-3-phosphate dehydrogenase [NAD(+)], cytoplasmic (Gpd1, P13707)

## Metabolites
Coenzyme A; DG(16:0/18:3(9Z,12Z,15Z)/0:0); Dihydroxyacetone phosphate; Glycerol 3-phosphate; Hydrogen Ion; LPA(16:0/0:0); NAD; NADH; PA(16:0/18:3(9Z,12Z,15Z)); Palmityl-CoA; Phosphate; Stearidonoyl-CoA; TG(16:0/18:3(9Z,12Z,15Z)/18:4(6Z,9Z,12Z,15Z)); Water; alpha-Linolenoyl-CoA

## Steps
1. NADH + Dihydroxyacetone phosphate + Hydrogen Ion => NAD + Glycerol 3-phosphate; catalyst: Glycerol-3-phosphate dehydrogenase [NAD(+)], cytoplasmic (Gpd1)
2. Palmityl-CoA + Glycerol 3-phosphate => Coenzyme A + LPA(16:0/0:0); catalyst: Glycerol-3-phosphate acyltransferase 1, mitochondrial (Gpam)
3. Transport: LPA(16:0/0:0) [Mitochondrial Outer Membrane] => LPA(16:0/0:0) [Endoplasmic Reticulum Membrane]
4. alpha-Linolenoyl-CoA + LPA(16:0/0:0) => Coenzyme A + PA(16:0/18:3(9Z,12Z,15Z)); catalyst: 1-acyl-sn-glycerol-3-phosphate acyltransferase beta (Agpat2)
5. Water + PA(16:0/18:3(9Z,12Z,15Z)) => DG(16:0/18:3(9Z,12Z,15Z)/0:0) + Phosphate; catalyst: Phosphatidate phosphatase LPIN1 (Lpin1)
6. DG(16:0/18:3(9Z,12Z,15Z)/0:0) + Stearidonoyl-CoA => TG(16:0/18:3(9Z,12Z,15Z)/18:4(6Z,9Z,12Z,15Z)) + Coenzyme A; catalyst: Diacylglycerol O-acyltransferase 1 (Dgat1)

## Linked pathways
Glycolysis via Dihydroxyacetone phosphate

Pathway: De Novo Triacylglycerol Biosynthesis TG(16:0/18:3(9Z,12Z,15Z)/18:4(6Z,9Z,12Z,15Z)) (SMP0065283, PW066293)